Cardiolipin Biosynthesis CL(i-13:0/i-13:0/a-15:0/21:0) (SMP0382642)

Organism: Homo sapiens
Category: Metabolite Pathway / Metabolic

Description
Cardiolipin (CL) is an important component of the inner mitochondrial membrane where it constitutes about 20% of the total lipid composition. It is essential for the optimal function of numerous enzymes that are involved in mitochondrial energy metabolism (Wikipedia). Cardiolipin biosynthesis occurs mainly in the mitochondria, but there also exists an alternative synthesis route for CDP-diacylglycerol that takes place in the endoplasmic reticulum. This second route may supplement this pathway. All membrane-localized enzymes are coloured dark green in the image. First, dihydroxyacetone phosphate (or glycerone phosphate) from glycolysis is used by the cytosolic enzyme glycerol-3-phosphate dehydrogenase [NAD(+)] to synthesize sn-glycerol 3-phosphate. Second, the mitochondrial outer membrane enzyme glycerol-3-phosphate acyltransferase esterifies an acyl-group to the sn-1 position of sn-glycerol 3-phosphate to form 1-acyl-sn-glycerol 3-phosphate (lysophosphatidic acid or LPA). Third, the enzyme 1-acyl-sn-glycerol-3-phosphate acyltransferase converts LPA into phosphatidic acid (PA or 1,2-diacyl-sn-glycerol 3-phosphate) by esterifying an acyl-group to the sn-2 position of the glycerol backbone. PA is then transferred to the inner mitochondrial membrane to continue cardiolipin synthesis. Fourth, magnesium-dependent phosphatidate cytidylyltransferase catalyzes the conversion of PA into CDP-diacylglycerol. Fifth, CDP-diacylglycerol--glycerol-3-phosphate 3-phosphatidyltransferase synthesizes phosphatidylglycerophosphate (PGP). Sixth, phosphatidylglycerophosphatase and protein-tyrosine phosphatase dephosphorylates PGP to form phosphatidylglycerol (PG). Last, cardiolipin synthase catalyzes the synthesis of cardiolipin by transferring a phosphatidyl group from a second CDP-diacylglycerol to PG. It requires a divalent metal cation cofactor.

Reactions among these elements
1. Dihydroxyacetone phosphate + NADH => Glycerol 3-phosphate + NAD; catalysed by Glycerol-3-phosphate dehydrogenase [NAD(+)], cytoplasmic (GPD1)
2. Isotridecanoyl-CoA + Glycerol 3-phosphate => Coenzyme A + LysoPA(i-13:0/0:0); catalysed by Glycerol-3-phosphate acyltransferase (GPAM)
3. LysoPA(i-13:0/0:0) + Isotridecanoyl-CoA => PA(i-13:0/i-13:0) + Coenzyme A; catalysed by 1-Acyl-sn-glycerol-3-phosphate acyltransferase epsilon (AGPAT5)
4. Cytidine triphosphate + PA(i-13:0/i-13:0) => Pyrophosphate + CDP-DG(i-13:0/i-13:0); catalysed by Phosphatidate cytidylyltransferase 2 (CDS2)
5. CDP-DG(i-13:0/i-13:0) + Glycerol 3-phosphate => PGP(i-13:0/i-13:0) + Cytidine monophosphate; catalysed by CDP-diacylglycerol--glycerol-3-phosphate 3-phosphatidyltransferase, mitochondrial (PGS1)

Proteins
Glycerol-3-phosphate dehydrogenase [NAD(+)], cytoplasmic (GPD1, P21695); 1-Acyl-sn-glycerol-3-phosphate acyltransferase epsilon (AGPAT5, Q9NUQ2); Phosphatidate cytidylyltransferase 2 (CDS2, O95674); CDP-diacylglycerol--glycerol-3-phosphate 3-phosphatidyltransferase, mitochondrial (PGS1, Q32NB8); Phosphatidylglycerophosphatase and protein-tyrosine phosphatase 1 (PTPMT1, Q8WUK0); Cardiolipin synthase (CRLS1, Q9UJA2); Glycerol-3-phosphate acyltransferase

Genes in the diagram
GPAM

Metabolites
CDP-DG(i-13:0/i-13:0); Coenzyme A; Cytidine monophosphate; Cytidine triphosphate; Dihydroxyacetone phosphate; Glycerol 3-phosphate; Hydrogen Ion; Isotridecanoyl-CoA; LysoPA(i-13:0/0:0); NAD; NADH; PA(i-13:0/i-13:0); PG(16:0/16:0); PGP(i-13:0/i-13:0); Phosphate; Pyrophosphate; Water

References
PMID 16678169, PMID 21173190, PMID 22409430, PMID 16460752, PMID 24549054, PMID 7772607, PMID 14702039, PMID 17974005